SRR9275450.asm1 (Gibbons-Lab/2021_microbiome_course_data): Nucleotide Metabolism
Organism: an organism or community that the file does not name
15 reactions and 15 genes.
The model file names no subsystems; reactions are grouped by the subsystem or pathway that their identifiers have in BiGG, VMH, KEGG or MetaCyc, so a group may be only a fragment of its pathway.

reaction | equation | compartment | EC | gene rule | PMID
Adenylate kinase (Inorganic triphosphate) | AMP + Inorganic triphosphate <-> ADP + Diphosphate | cytosol | 2.7.4.3 | k141_21_80 | -
Adenylate kinase (Inorganic triphosphate) | AMP + Inorganic triphosphate <-> ADP + Diphosphate | cytosol | - | k141_21_80 | -
ADPribose diphosphatase | ADPribose + H2O -> AMP + Alpha-D-Ribose 5-phosphate + 2 H+ | cytosol | - | k141_46_25 | -
NCAIR synthetase and NCAIR mutase | 5-amino-1-(5-phospho-D-ribosyl)imidazole + ATP + Bicarbonate -> 5-amino-1-(5-phospho-D-ribosyl)imidazole-4-carboxylate + ADP + H+ + Phosphate | cytosol | - | k141_68_136 and k141_68_137 | -
Aspartate carbamoyltransferase | L-Aspartate + Carbamoyl phosphate -> N-Carbamoyl-L-aspartate + H+ + Phosphate | cytosol | - | k141_32_9 | -
ATP pyridoxal 5'-phosphotransferase | ATP + Pyridoxamine -> ADP + Pyridoxamine 5'-phosphate + H+ | cytosol | - | k141_15_18 | -
CTP synthase  NH3 | ATP + Ammonium + UTP -> ADP + CTP + 2 H+ + Phosphate | cytosol | 6.3.4.2 | k141_47_97 | -
Cytidylate kinase (dCMP,dGTP) | Cytidine + DGTP <-> CMP + DGDP + H+ | cytosol | - | - | -
Dihydoorotic acid dehydrogenase NAD | (S)-Dihydroorotate + NAD+ -> H+ + NADH + Orotate | cytosol | - | k141_32_4 and k141_32_5 | -
Deoxyribokinase | ATP + Deoxyribose -> 2-Deoxy-D-ribose 5-phosphate + ADP + H+ | cytosol | - | k141_65_6 | -
Glutamyl-tRNA synthetase | ATP + L-Glutamate + TRNA (Glu) -> AMP + L-Glutamyl-tRNA(Glu) + Diphosphate | cytosol | - | k141_48_71 | -
5-Methylcytosine aminohydrolase | 5-Methylcytosine + H2O + H+ -> Ammonium + Thymine | cytosol | 3.5.4.1 | k141_17_6 or k141_27_28 | -
NAD kinase dTTP | DTTP + NAD+ <-> DTDP + NADP+ + H+ | cytosol | - | k141_68_49 | -
Purine-nucleoside phosphorylase (Xanthosine) | Phosphate + Xanthosine <-> Alpha-D-Ribose 1-phosphate + Xanthine | cytosol | - | - | -
ITP cytidine 5'-phosphotransferase | Cytidine + ITP -> CMP + IDP + H+ | cytosol | - | k141_11_22 | -